Propionibacterium avidum 44067 (epalanques/MSBHH): Reactions with no subsystem
Organism: Cutibacterium avidum 44067
3 reactions and 2 genes.

- 1,4-Dihydroxy-2-naphthoate + all-trans-Octaprenyl diphosphate => H+ + CO2 + Diphosphate + 2-Demethylmenaquinone 8 in the cytosol. 1,4-dihydroxy-2-naphthoate octaprenyltransferase, encoded by 1170318.3.peg.257.
- 35.5403 H2O + 0.0030965 NADP+ + 0.0030965 NAD+ + 0.0030965 acyl carrier protein + 0.0030965 CoA + 0.0030965 Thiamine diphosphate + 40.1102 ATP + 0.13541 GTP + 0.21909 L-glutamate(1-) + 0.21909 L-glutamine + 0.0030965 Adenosylcobalamin + 0.20083 L-aspartate(1-) + 0.0030965 10-Formyltetrahydrofolate + 0.0030965 5,6,7,8-Tetrahydrofolate + 0.42793 L-alanine + 0.50987 Glycine + 0.079264 L-histidine + 0.37539 L-leucine + 0.21107 L-threonine + 0.0030965 S-Adenosyl-L-methionine + 0.0030965 2-Demethylmenaquinone 8 + 0.0030965 Menaquinone 8 + 0.076146 L-cysteine + 0.2467 L-argininium(1+) + 0.1278 L-methionine + 0.0030965 calcium(2+) + 0.0030965 sulfate + 0.010648 Phosphatidylglycerol (dioctadecanoyl, n-C18:0) + 0.010648 cardiolipin (tetraoctadecanoyl, n-C18:0) + 0.010648 Phosphatidylglycerol (14-methyl-hexadecanoyl, anteiso-C17) + 0.010648 cardiolipin (14-methyl-hexadecanoyl, anteiso-C17) + 0.010648 Phosphatidylglycerol (15-methyl-hexadecanoyl, iso-C17) + 0.010648 cardiolipin (15-methyl-hexadecanoyl, iso-C17) + 0.084104 CTP + 0.0030965 Co2+ + 0.090832 UTP + 0.0030965 Ubiquinone-8 + 0.0030965 Cu2+ + 0.28544 L-lysinium(1+) + 0.020338 dCTP + 0.0030965 Fe2+ + 0.0030965 Protoheme + 0.0030965 Fe3+ + 0.0030965 Riboflavin + 0.0030965 FAD + 0.011699 dTTP + 0.0030965 Reduced glutathione + 0.17946 L-serine + 0.011699 dATP + 0.20083 L-asparagine + 0.15452 L-phenylalanine + 0.18435 L-proline + 0.12068 L-tyrosine + 0.025011 core oligosaccharide lipid A + 0.0030965 potassium + 0.2418 L-isoleucine + 0.0030965 5-Methyltetrahydrofolate + 0.0030965 magnesium + 0.0030965 Mn2+ + 0.020338 dGTP + 0.0030965 Putrescine + 0.025011 Undecaprenyl diphosphate + 0.025011 Peptidoglycan polymer (n subunits) + 0.0030965 Pyridoxal 5'-phosphate + 0.010648 phosphatidylethanolamine (dioctadecanoyl, n-C18:0) + 0.010648 Phosphatidylethanolamine (14-methyl-hexadecanoyl, anteiso-C17) + 0.010648 Phosphatidylethanolamine (15-methyl-hexadecanoyl, iso-C17) + 0.0030965 Siroheme + 0.0030965 Spermidine + 0.047202 L-tryptophan + 0.35223 L-valine + 0.0030965 Zinc + DNA replication + Protein biosynthesis + 0.0030965 Chloride + RNA transcription => 40 H+ + 39.9969 phosphate + 0.48459 Diphosphate + 40 ADP + 0.0030965 apoprotein + 0.0030965 Cobinamide + Produced biomass + 0.0030965 5,6-Dimethylbenzimidazole + 0.025011 Peptidoglycan polymer (n-1 subunits) in the cytosol. biomass0, no gene assigned.
- H+ + O-Succinylbenzoyl-CoA => H2O + 1,4-Dihydroxy-2-naphthoyl-CoA in the cytosol. 1,4-dihydroxy-2-naphthoyl-CoA synthase, encoded by 1170318.3.peg.1337.

Genes: 1170318.3.peg.257, 1170318.3.peg.1337